A KEGG organism pathway
Organism: Escherichia coli O111:H- 11128 (EHEC) (Prokaryotes > Bacteria > Enterobacteria > Escherichia)
Projected from a reference pathway through KEGG orthologs, so not all of it need apply to this organism.

## Genes
* rfe (ECO111_4610): UDP-GlcNAc:undecaprenylphosphate GlcNAc-1-phosphate transferase [K02851; EC 2.7.8.33, 2.7.8.35]
* wbdH (ECO111_2766): predicted glycosyl transferase [K23104]
* wbdM (ECO111_2756): predicted glycosyl transferase wbdM [K24649]
* wbdL (ECO111_2757): predicted glycosyl transferase [K23105; EC 2.4.1.-]

This pathway is O-Antigen repeat unit biosynthesis - Escherichia coli O111:H- 11128 (EHEC).
KEGG pathway eoi00542
Class: Metabolism > Glycan biosynthesis and metabolism

O-antigen is a repetitive glycan polymer synthesized as the most variable part in the lipopolysaccharide (LPS) biosynthesis (map00541). Structural diversity of O-antigen repeat units results from genetic diversity as summarized here for completely sequenced Escherichia coli genomes, many of which are for pathogenic strains.
